Urea cycle in Oribacterium sinus F0268
Subsystem of AGORA 1.03 Oribacterium sinus F0268, a genome-scale metabolic model of Oribacterium sinus F0268. It holds 4 reactions and 7 genes.

reaction | equation | compartment | EC | gene rule | PMID
ACODAr: Acetylornithine deacetylase, reversible | N(2)-acetyl-L-ornithine + H2O <=> acetate + Ornithine | cytosol | - | g.2530.peg.849 or g.2530.peg.1526 or g.2530.peg.299 | -
OCBT: ornithine carbamoyltransferase | Carbamoyl phosphate + Ornithine <=> L-citrulline + H+ + phosphate | cytosol | 2.1.3.3 | g.2530.peg.1510 or g.2530.peg.1584 or g.2530.peg.915 | -
ORNDC: Ornithine Decarboxylase | H+ + Ornithine => CO2 + Putrescine | cytosol | 4.1.1.17 | g.2530.peg.1309 | -
G5SADs: L-Glutamate 5-Semialdehyde Dehydratase (Spontaneous) | L-Glutamate 5-semialdehyde => 1-Pyrroline-5-carboxylate + H2O + H+ | cytosol | - | unknown gene | -